Drug metabolism - other enzymes in Odoribacter splanchnicus
Subsystem of 28118.6 (emmamglass/PATHGENN), a genome-scale metabolic model of Odoribacter splanchnicus. It holds 9 reactions and 10 genes.
The model file names no subsystems; reactions are grouped by the subsystem or pathway that their identifiers have in BiGG, VMH, KEGG or MetaCyc, so a group may be only a fragment of its pathway.
The model names genes by KEGG entries, such as osp:Odosp_2093. These are probably homologs, not this organism's own genes.

1. 6-Methylthiopurine 5'-Monophosphate Ribonucleotide:Diphosphate Phospho-D-Ribosyltransferase, EC 2.4.2.8
   PRPP + 6-Methylmercaptopurine ⇌ 6-Methylthioinosine-5'-monophosphate + PPi + H+  (cytosol)
   Genes: osp:Odosp_2093 or lor:AYI71_05235

2. 6-Thioinosine 5'-Monophosphate:Diphosphate Phospho-D-Ribosyltransferase, EC 2.4.2.8
   Mercaptopurine + PRPP ⇌ 6-Thioinosine 5'-monophosphate + PPi + H+  (cytosol)
   Genes: osp:Odosp_2093 or lor:AYI71_05235

3. 6-thioinosine 5'-monophosphate:NAD+ oxidoreductase, EC 1.1.1.205
   H2O + NAD + 6-Thioinosine 5'-monophosphate ⇌ 6-Thioxanthine 5'-monophosphate + NADH + H+  (cytosol)
   Genes: osp:Odosp_0653 or mjh:JH146_0021

4. 6-Thioxanthine 5'-Monophosphate:L-Glutamine Amido-Ligase (Amp-Forming), EC 6.3.5.2
   H2O + ATP + L-Glutamine + 6-Thioxanthine 5'-monophosphate ⇌ 6-Thioguanosine monophosphate + PPi + AMP + L-Glutamate + 3 H+  (cytosol)
   Genes: osp:Odosp_0601

5. 6-Thioguanosine Monophosphate:Diphosphate Phospho-D-Ribosyltransferase, EC 2.4.2.8
   Thioguanine + PRPP ⇌ 6-Thioguanosine monophosphate + PPi + H+  (cytosol)
   Genes: osp:Odosp_2093 or lor:AYI71_05235

6. ATP:5-fluorodeoxyuridine 5'-phosphotransferase, EC 2.7.1.21
   Floxuridine + ATP ⇌ 5-Fluorodeoxyuridine monophosphate + ADP + H+  (cytosol)
   Genes: osp:Odosp_0297

7. 5-fluorouridine:phosphate alpha-D-ribosyltransferase, EC 2.4.2.3
   Ribose 1-phosphate + 5-FU → 5-Fluorouridine + Phosphate  (cytosol)
   Genes: osp:Odosp_2012

8. ATP:5-fluorouridine 5'-phosphotransferase, EC 2.7.1.48
   5-Fluorouridine + ATP ⇌ 5-Fluorouridine monophosphate + ADP + H+  (cytosol)
   Genes: osp:Odosp_1392 or osp:Odosp_0439

9. 5'-deoxy-5-fluorocytidine aminohydrolase, EC 3.5.4.5
   5'-Deoxy-5-fluorocytidine + H2O + H+ ⇌ Doxifluridine + NH3  (cytosol)
   Genes: osp:Odosp_1769

Genes: osp:Odosp_2093, lor:AYI71_05235, osp:Odosp_1392, osp:Odosp_0439, osp:Odosp_0653, mjh:JH146_0021, osp:Odosp_0297, osp:Odosp_2012, osp:Odosp_0601, osp:Odosp_1769